Exchange and demand reactions in Clostridium ljungdahlii DSM 13528
Subsystem of Clostridium ljungdahlii DSM 13528 (matthiaskoenig/cy3sbml), a genome-scale metabolic model of Clostridium ljungdahlii DSM 13528. It holds 97 reactions.

Boundary reactions, cytosol, leaves the system: (2R,4S)-2-methyl-2,3,3,4-tetrahydroxytetrahydrofuran; Succinate.
Boundary reactions, extracellular space, leaves the system: Acetate; D-Alanine; D-Alanyl-D-alanine; Allantoin; L-Arabinose; Alpha-L-Arabinan (3 subunits); L-Arginine; L-Asparagine; L-Aspartate; R R 2 3 Butanediol; Butanol; Butyrate (n-C4:0); L-Citrulline; Carbon monoxide; CO2; Cytosine; L-Cysteine; Ethanol; Formate; D-Galactose; D-Galactonate; D-Galacturonate; D-Glucose; D-Gluconate; D-Glucuronate; L-Glutamine; L-Glutamate; Glycine; Glycine betaine; Glycerol; H2; L-Histidine; L-Isoleucine; D-Lactate; L-Lactate; L-Leucine; L-Lysine; Maltose; Maltohexaose; Maltotriose; D-Mannose; L-Methionine; Two linked disacharide tetrapeptide and tripeptide murein units (uncrosslinked, middle of chain); Two linked disacharide tetrapeptide murein units (uncrosslinked, middle of chain); Two disacharide linked murein units, tetrapeptide corsslinked tetrapeptide (A2pm->D-ala) (middle of chain); Three disacharide linked murein units (tetrapeptide crosslinked tetrapeptide (A2pm->D-ala) & tetrapeptide corsslinked tetrapeptide (A2pm->D-ala)) (middle of chain); Two linked disacharide pentapeptide and tripeptide murein units (uncrosslinked, middle of chain); Two linked disacharide pentapeptide and tetrapeptide murein units (uncrosslinked, middle of chain); Two linked disacharide pentapeptide murein units (uncrosslinked, middle of chain); Three linked disacharide pentapeptide murein units (uncrosslinked, middle of chain); Two disacharide linked murein units, pentapeptide corsslinked tripeptide (A2pm->A2pm) (middle of chain); Two disacharide linked murein units, pentapeptide crosslinked tetrapeptide (A2pm->D-ala) (middle of chain); Three disacharide linked murein units (pentapeptide crosslinked tetrapeptide (A2pm->D-ala) tetrapeptide corsslinked tetrapeptide (A2pm->D-ala)) (middle of chain); Nitrite; Nitrate; L-Proline; Putrescine; Pyridoxine; Pyruvate; D-Ribose; L-Rhamnose; D-Serine; L-Serine; Spermidine; Taurine; L-Tryptophan; Undecaprenyl-diphospho-N-acetylmuramoyl-(N-acetylglucosamine)-L-ala-D-glu-meso-2,6-diaminopimeloyl-D-ala-D-ala; Undecaprenyl diphosphate; Undecaprenyl phosphate; Uracil; L-Valine; Xanthine; D-Xylose.
Boundary reactions, extracellular space, both ways: Biotin; Calcium; Chloride; Co2+; Cu2+; Fe2+; Folate; D-Fructose; H+; H2O; Potassium; Magnesium; Mn2+; Molybdate; Sodium; Ammonium; Nickel; Phosphate; Riboflavin; Sulfate; Thiamin; Zinc.